# Aminobenzoate degradation - Klebsiella pneumoniae 32192
KEGG pathway kpne00627
Organism: Klebsiella pneumoniae 32192 (Prokaryotes > Bacteria > Enterobacteria > Klebsiella)
Genes are placed on KEGG's reference pathway by orthology. The organism may not use every step.
Class: Metabolism > Xenobiotics biodegradation and metabolism

## Reactions
  Benzoyl phosphate => Benzoate. Benzoyl phosphate + H2O <=> Benzoate + Orthophosphate (R01421, EC 3.6.1.7). Catalysed by acylphosphatase: KU54_017010.
  4-Hydroxybenzaldehyde => 4-Hydroxybenzoate. 4-Hydroxybenzaldehyde + NAD+ + H2O <=> 4-Hydroxybenzoate + NADH + H+ (R01293, EC 1.2.1.28). Catalysed by benzaldehyde dehydrogenase (NAD): KU54_011860.
  Benzaldehyde => Benzoate. Benzaldehyde + NAD+ + H2O <=> Benzoate + NADH + H+ (R01419, EC 1.2.1.28). Catalysed by benzaldehyde dehydrogenase (NAD): KU54_011860.
  Phenol => 4-Hydroxybenzoate. 4-Hydroxybenzoate <=> Phenol + CO2 (R01238, EC 4.1.1.61). Catalysed by vanillate/4-hydroxybenzoate decarboxylase subunit C: KU54_005600; flavin prenyltransferase: KU54_007555, KU54_005595; vanillate/4-hydroxybenzoate decarboxylase subunit D: KU54_005605.
  Crotonoyl-CoA => (S)-3-Hydroxybutanoyl-CoA. (S)-3-Hydroxybutanoyl-CoA <=> Crotonoyl-CoA + H2O (R03026, EC 4.2.1.17). Catalysed by enoyl-CoA hydratase: KU54_014320.
  Gallate => (1E)-4-Oxobut-1-ene-1,2,4-tricarboxylate. Gallate + Oxygen <=> (1E)-4-Oxobut-1-ene-1,2,4-tricarboxylate (R09565, EC 1.13.11.57). Catalysed by gallate dioxygenase: KU54_000280.
